Organism: Bos taurus
Category: Metabolic

Description
A triglyceride (TG, triacylglycerol, TAG, or triacylglyceride) is an ester derived from glycerol and three fatty acids. Triglycerides are the main constituents of body fat in humans and other animals, as well as vegetable fat. They are also present in the blood to enable the bidirectional transference of adipose fat and blood glucose from the liver, and are a major component of human skin oils (Wikipedia). De novo biosynthesis of triglycerides is also known as the phosphatidic acid pathway, and it is mainly associated with the liver and adipose tissue. All membrane-localized enzymes are coloured dark green in the image. First, dihydroxyacetone phosphate (or glycerone phosphate) from glycolysis is used by the cytosolic enzyme glycerol-3-phosphate dehydrogenase [NAD(+)] to synthesize sn-glycerol 3-phosphate. Second, the mitochondrial outer membrane enzyme glycerol-3-phosphate acyltransferase esterifies an acyl-group to the sn-1 position of sn-glycerol 3-phosphate to form 1-acyl-sn-glycerol 3-phosphate (lysophosphatidic acid or LPA). The next three steps are localized to the endoplasmic reticulum membrane. The enzyme 1-acyl-sn-glycerol-3-phosphate acyltransferase converts LPA into phosphatidic acid (1,2-diacyl-sn-glycerol 3-phosphate) by esterifying an acyl-group to the sn-2 position of the glycerol backbone. Next, magnesium-dependent phosphatidate phosphatase catalyzes the conversion of phosphatidic acid into diacylglycerol. Last, the enzyme diacylglycerol O-acyltransferase synthesizes triacylglycerol from diacylglycerol and a fatty acyl-CoA.

Steps
1. NADH + Dihydroxyacetone phosphate + Hydrogen Ion => NAD + Glycerol 3-phosphate; catalyst: Glycerol-3-phosphate dehydrogenase [NAD(+)], cytoplasmic (GPD1)
2. Eicosadienoyl-CoA + Glycerol 3-phosphate => Coenzyme A + LPA(20:2(11Z,14Z)/0:0); catalyst: Dihydroxyacetone phosphate acyltransferase (GNPAT)
3. Transport: LPA(20:2(11Z,14Z)/0:0) [Mitochondrial Outer Membrane] => LPA(20:2(11Z,14Z)/0:0) [Endoplasmic Reticulum Membrane]
4. Arachidonyl-CoA + LPA(20:2(11Z,14Z)/0:0) => Coenzyme A + PA(20:2(11Z,14Z)/20:4(5Z,8Z,11Z,14Z)); catalyst: 1-acyl-sn-glycerol-3-phosphate acyltransferase alpha (AGPAT1)
5. Water + PA(20:2(11Z,14Z)/20:4(5Z,8Z,11Z,14Z)) => DG(20:2(11Z,14Z)/20:4(5Z,8Z,11Z,14Z)/0:0) + Phosphate; catalyst: Lipin 1 (LPIN1)
6. Osbondoyl-CoA + DG(20:2(11Z,14Z)/20:4(5Z,8Z,11Z,14Z)/0:0) => Coenzyme A + TG(20:2(11Z,14Z)/20:4(5Z,8Z,11Z,14Z)/22:5(4Z,7Z,10Z,13Z,16Z)); catalyst: Diacylglycerol O-acyltransferase 1 (DGAT1)

Linked pathways
Glycolysis via Dihydroxyacetone phosphate

Proteins
Glycerol-3-phosphate dehydrogenase [NAD(+)], cytoplasmic (GPD1, Q5EA88); Dihydroxyacetone phosphate acyltransferase (GNPAT, A4IF87); Lipin 1 (LPIN1, E1BPE8); Diacylglycerol O-acyltransferase 1 (DGAT1, Q8MK44); 1-acyl-sn-glycerol-3-phosphate acyltransferase alpha (AGPAT1, Q95JH2)

Metabolites
Arachidonyl-CoA; Coenzyme A; DG(20:2(11Z,14Z)/20:4(5Z,8Z,11Z,14Z)/0:0); Dihydroxyacetone phosphate; Eicosadienoyl-CoA; Glycerol 3-phosphate; Hydrogen Ion; LPA(20:2(11Z,14Z)/0:0); NAD; NADH; Osbondoyl-CoA; PA(20:2(11Z,14Z)/20:4(5Z,8Z,11Z,14Z)); Phosphate; TG(20:2(11Z,14Z)/20:4(5Z,8Z,11Z,14Z)/22:5(4Z,7Z,10Z,13Z,16Z)); Water

Pathway: De Novo Triacylglycerol Biosynthesis TG(20:2(11Z,14Z)/20:4(5Z,8Z,11Z,14Z)/22:5(4Z,7Z,10Z,13Z,16Z)) (SMP0076520, PW077536)